One subsystem of Model Exported from COBRA Toolbox (emilpaulitz/PCM), a genome-scale metabolic model of an organism or community that the file does not name: 4 reactions and 2 genes.

1. malonyl-CoA:[acyl-carrier-protein] S-malonyltransferase, EC 2.3.1.39, 2.3.1.85, 2.3.1.86, 2.3.1.-
   [FA0705] CoA 3:1;O2 [Malonyl-Coenzyme A] + holo-[acyl-carrier-protein] → Malonyl-acyl-carrier-protein + CoA  (chloroplast)
   Genes: ATShahdara_2G28590

2. malonyl-CoA:[acyl-carrier-protein] S-malonyltransferase (reversible), EC 2.3.1.39, 2.3.1.85, 2.3.1.86, 2.3.1.-
   Malonyl-acyl-carrier-protein + CoA → [FA0705] CoA 3:1;O2 [Malonyl-Coenzyme A] + holo-[acyl-carrier-protein]  (chloroplast)
   Genes: ATShahdara_2G28590

3. Acyl-[acyl-carrier-protein]:malonyl-[acyl-carrier-protein] C-acyltransferase (decarboxylating) (reversible)
   [FA0706] 4:0-acp [Acetoacetyl-(acyl-carrier-protein)] + holo-[acyl-carrier-protein] + CO2, carbon dioxide → H+, proton + Malonyl-acyl-carrier-protein + Acetyl-[acyl-carrier protein]  (chloroplast)
   Genes: ATShahdara_5G45390

4. Acyl-[acyl-carrier-protein]:malonyl-[acyl-carrier-protein] C-acyltransferase (decarboxylating)
   H+, proton + Malonyl-acyl-carrier-protein + Acetyl-[acyl-carrier protein] → [FA0706] 4:0-acp [Acetoacetyl-(acyl-carrier-protein)] + holo-[acyl-carrier-protein] + CO2, carbon dioxide  (chloroplast)
   Genes: ATShahdara_5G45390

Genes: ATShahdara_2G28590, ATShahdara_5G45390

Subsystem: Fatty acid metabolism